One subsystem of Ustilago Maydis Genome-Scale Metabolic Model (iAMB-RWTH-Aachen/Ustilago_maydis-GEM), a genome-scale metabolic model of Mycosarcoma maydis: 5 reactions and 6 genes.

1. D-tryptophan:oxygen 2,3-oxidoreductase (decyclizing), EC 1.13.11.11, 1.13.11.52
   2 H+ + L-tryptophan + oxygen → N-formylkynurenine  (cytoplasm)
   Genes: (um03728) or (um03832)

2. aryl-formylamine amidohydrolase, EC 3.5.1.9
   N-formylkynurenine + H2O → L-kynurenine + 3 H+ + formate  (cytoplasm)
   Genes: um12082

3. Kynurenine 3-monooxygenase, EC 1.14.13.9
   L-kynurenine + oxygen + NADPH + H+ → 3-hydroxy-L-kynurenine + H2O + NADP+  (cytoplasm)
   Genes: um06333

4. 3-HYDROXY-KYNURENINASE-RXN, EC 3.7.1.3
   3-hydroxy-L-kynurenine + H2O → H+ + 3-hydroxyanthranilate + L-alanine  (cytoplasm)
   Genes: um04846

5. 1.13.11.6-RXN
   3-hydroxyanthranilate + oxygen → H+ + aminocarboxymuconate semialdehyde  (cytoplasm)
   Genes: um05606

Genes: um03728, um03832, um05606, um06333, um04846, um12082

Subsystem: L-tryptophan degradation to 2-amino-3-carboxymuconate semialdehyde